# Carbon metabolism - Rhizobium sp. WYJ-E13
KEGG pathway rhiw01200
Organism: Rhizobium sp. WYJ-E13 (Prokaryotes > Bacteria > Alphaproteobacteria > Rhizobium)
The steps and any description are KEGG's general ones. This genome's genes are matched to them by orthology.
Class: Pathway map

Pentose phosphate pathway (Pentose phosphate cycle) (module M00004, complete in this genome)
1. beta-D-Glucose 6-phosphate => D-Glucono-1,5-lactone 6-phosphate. beta-D-Glucose 6-phosphate + NADP+ <=> D-Glucono-1,5-lactone 6-phosphate + NADPH + H+ (R02736, EC 1.1.1.363, 1.1.1.49). Catalysed by glucose-6-phosphate 1-dehydrogenase: zwf (KQ933_01550), zwf (KQ933_03130). Alternatively: beta-D-Glucose 6-phosphate + NAD+ <=> D-Glucono-1,5-lactone 6-phosphate + NADH + H+ (R10907, EC 1.1.1.363). Catalysed by glucose-6-phosphate 1-dehydrogenase: zwf.
2. D-Glucono-1,5-lactone 6-phosphate => 6-Phospho-D-gluconate. D-Glucono-1,5-lactone 6-phosphate + H2O <=> 6-Phospho-D-gluconate (R02035, EC 3.1.1.31). Catalysed by 6-phosphogluconolactonase: pgl (KQ933_01545).
3. 6-Phospho-D-gluconate => D-Ribulose 5-phosphate. 6-Phospho-D-gluconate + NADP+ <=> D-Ribulose 5-phosphate + CO2 + NADPH + H+ (R01528, EC 1.1.1.44). Catalysed by 6-phosphogluconate dehydrogenase: gndA (KQ933_11785), gnd (KQ933_16130). Alternatively: 6-Phospho-D-gluconate + NAD+ <=> D-Ribulose 5-phosphate + CO2 + NADH + H+ (R10221, EC 1.1.1.343). Catalysed by 6-phosphogluconate dehydrogenase: gndA, gnd.
4. D-Ribulose 5-phosphate <=> D-Xylulose 5-phosphate (R01529, EC 5.1.3.1). Catalysed by ribulose-phosphate 3-epimerase: rpe (KQ933_07870), KQ933_28550.
5. From the product of step 3: D-Ribulose 5-phosphate <=> D-Ribose 5-phosphate. D-Ribose 5-phosphate <=> D-Ribulose 5-phosphate (R01056, EC 5.3.1.6). Catalysed by ribose 5-phosphate isomerase A: rpiA (KQ933_08390).
6. D-Ribose 5-phosphate + D-Xylulose 5-phosphate <=> Sedoheptulose 7-phosphate + D-Glyceraldehyde 3-phosphate. Sedoheptulose 7-phosphate + D-Glyceraldehyde 3-phosphate <=> D-Ribose 5-phosphate + D-Xylulose 5-phosphate (R01641, EC 2.2.1.1). Catalysed by transketolase: tkt (KQ933_16190), KQ933_28195, KQ933_28200, tkt (KQ933_28770).
7. Sedoheptulose 7-phosphate + D-Glyceraldehyde 3-phosphate <=> D-Erythrose 4-phosphate + D-Fructose 6-phosphate (R08575, EC 2.2.1.2). Catalysed by transaldolase: tal (KQ933_17195).
8. D-Erythrose 4-phosphate + D-Xylulose 5-phosphate <=> D-Fructose 6-phosphate + D-Glyceraldehyde 3-phosphate. D-Fructose 6-phosphate + D-Glyceraldehyde 3-phosphate <=> D-Erythrose 4-phosphate + D-Xylulose 5-phosphate (R01067, EC 2.2.1.1). Catalysed by transketolase: tkt, KQ933_28195, KQ933_28200.
9. D-Fructose 6-phosphate <=> alpha-D-Glucose 6-phosphate. alpha-D-Glucose 6-phosphate <=> D-Fructose 6-phosphate (R13199, EC 5.3.1.9). Catalysed by glucose-6-phosphate isomerase: pgi (KQ933_00545).
10. alpha-D-Glucose 6-phosphate <=> beta-D-Glucose 6-phosphate (R02739, EC 5.3.1.9). Catalysed by glucose-6-phosphate isomerase: pgi.

Citrate cycle (TCA cycle, Krebs cycle) (module M00009, complete in this genome)
1. Acetyl-CoA + Oxaloacetate <=> Citrate. Citrate + CoA <=> Acetyl-CoA + H2O + Oxaloacetate (R00351, EC 2.3.3.1). Catalysed by citrate synthase: gltA (KQ933_06740), KQ933_07410, KQ933_07415.
2. Citrate => Isocitrate. Citrate <=> cis-Aconitate + H2O (R01325, EC 4.2.1.3). Catalysed by aconitate hydratase A / 2-methylisocitrate dehydratase: acnA (KQ933_18550). Then: Isocitrate <=> cis-Aconitate + H2O (R01900, EC 4.2.1.3). Catalysed by aconitate hydratase A / 2-methylisocitrate dehydratase: acnA. Alternatively: Citrate <=> Isocitrate (R01324, EC 4.2.1.3). Catalysed by aconitate hydratase A / 2-methylisocitrate dehydratase: acnA.
3. Isocitrate => 2-Oxoglutarate. Isocitrate + NADP+ <=> Oxalosuccinate + NADPH + H+ (R01899, EC 1.1.1.42). Catalysed by isocitrate dehydrogenase: KQ933_08080. Then: Oxalosuccinate <=> 2-Oxoglutarate + CO2 (R00268, EC 1.1.1.42). Catalysed by isocitrate dehydrogenase: KQ933_08080. Alternatively: Isocitrate + NADP+ <=> 2-Oxoglutarate + CO2 + NADPH + H+ (R00267, EC 1.1.1.42). Catalysed by isocitrate dehydrogenase: KQ933_08080.
4. 2-Oxoglutarate + Enzyme N6-(lipoyl)lysine => [Dihydrolipoyllysine-residue succinyltransferase] S-succinyldihydrolipoyllysine. 2-Oxoglutarate + Thiamin diphosphate <=> 3-Carboxy-1-hydroxypropyl-ThPP + CO2 (R00621, EC 1.2.4.2). Catalysed by 2-oxoglutarate dehydrogenase E1 component: KQ933_18285. Then: 3-Carboxy-1-hydroxypropyl-ThPP + Enzyme N6-(lipoyl)lysine <=> [Dihydrolipoyllysine-residue succinyltransferase] S-succinyldihydrolipoyllysine + Thiamin diphosphate (R03316, EC 1.2.4.2). Catalysed by 2-oxoglutarate dehydrogenase E1 component: KQ933_18285. Alternatively: 2-Oxoglutarate + Enzyme N6-(lipoyl)lysine <=> [Dihydrolipoyllysine-residue succinyltransferase] S-succinyldihydrolipoyllysine + CO2 (R01700, EC 1.2.4.2). Catalysed by 2-oxoglutarate dehydrogenase E1 component: KQ933_18285.
5. [Dihydrolipoyllysine-residue succinyltransferase] S-succinyldihydrolipoyllysine => Succinyl-CoA + Enzyme N6-(dihydrolipoyl)lysine. Succinyl-CoA + Enzyme N6-(dihydrolipoyl)lysine <=> CoA + [Dihydrolipoyllysine-residue succinyltransferase] S-succinyldihydrolipoyllysine (R02570, EC 2.3.1.61). Catalysed by 2-oxoglutarate dehydrogenase E2 component (dihydrolipoamide succinyltransferase): odhB (KQ933_18275).
6. Enzyme N6-(dihydrolipoyl)lysine => Enzyme N6-(lipoyl)lysine. Enzyme N6-(dihydrolipoyl)lysine + NAD+ <=> Enzyme N6-(lipoyl)lysine + NADH + H+ (R07618, EC 1.8.1.4). Catalysed by dihydrolipoyl dehydrogenase: lpdA (KQ933_06805), lpdA (KQ933_18255), lpdA (KQ933_24280).
7. Succinyl-CoA <=> Succinate. ATP + Succinate + CoA <=> ADP + Orthophosphate + Succinyl-CoA (R00405, EC 6.2.1.5). Catalysed by succinyl-CoA synthetase alpha subunit: sucD (KQ933_18290); succinyl-CoA synthetase beta subunit: sucC (KQ933_18295). Alternatively: Succinyl-CoA + Acetate <=> Acetyl-CoA + Succinate (R10343, EC 2.8.3.18). Catalysed by succinyl-CoA:acetate CoA-transferase: KQ933_23645.
8. Succinate <=> Fumarate. Quinone + Succinate <=> Hydroquinone + Fumarate (R02164, EC 1.3.5.1). Catalysed by succinate dehydrogenase flavoprotein subunit: sdhA (KQ933_18325); succinate dehydrogenase iron-sulfur subunit: KQ933_18320; succinate dehydrogenase cytochrome b subunit: sdhC (KQ933_18335); succinate dehydrogenase membrane anchor subunit: sdhD (KQ933_18330).
9. Fumarate <=> (S)-Malate. (S)-Malate <=> Fumarate + H2O (R01082, EC 4.2.1.2). Catalysed by fumarate hydratase, class I: KQ933_08410; fumarate hydratase, class II: fumC (KQ933_08405), fumC (KQ933_31945).
10. (S)-Malate <=> Oxaloacetate. (S)-Malate + NAD+ <=> Oxaloacetate + NADH + H+ (R00342, EC 1.1.1.37). Catalysed by malate dehydrogenase: mdh (KQ933_18300).

Glycolysis, core module involving three-carbon compounds (module M00002, complete in this genome)
1. Glycerone phosphate <=> D-Glyceraldehyde 3-phosphate. D-Glyceraldehyde 3-phosphate <=> Glycerone phosphate (R01015, EC 5.3.1.1). Catalysed by triosephosphate isomerase (TIM): tpiA (KQ933_07430), tpiA (KQ933_28170).
2. D-Glyceraldehyde 3-phosphate <=> 3-Phospho-D-glyceroyl phosphate. D-Glyceraldehyde 3-phosphate + Orthophosphate + NAD+ <=> 3-Phospho-D-glyceroyl phosphate + NADH + H+ (R01061, EC 1.2.1.12). Catalysed by glyceraldehyde 3-phosphate dehydrogenase (phosphorylating): gap (KQ933_16195).
3. 3-Phospho-D-glyceroyl phosphate <=> 3-Phospho-D-glycerate. ATP + 3-Phospho-D-glycerate <=> ADP + 3-Phospho-D-glyceroyl phosphate (R01512, EC 2.7.2.3). Catalysed by phosphoglycerate kinase: KQ933_16210.
4. 3-Phospho-D-glycerate <=> 2-Phospho-D-glycerate. 2-Phospho-D-glycerate <=> 3-Phospho-D-glycerate (R01518, EC 5.4.2.11). Catalysed by 2,3-bisphosphoglycerate-dependent phosphoglycerate mutase: KQ933_20475, KQ933_24030.
5. 2-Phospho-D-glycerate <=> Phosphoenolpyruvate. 2-Phospho-D-glycerate <=> Phosphoenolpyruvate + H2O (R00658, EC 4.2.1.11). Catalysed by enolase 1/2/3: eno (KQ933_06765).
6. Phosphoenolpyruvate => Pyruvate. ATP + Pyruvate <=> ADP + Phosphoenolpyruvate (R00200, EC 2.7.1.40). Catalysed by pyruvate kinase: pyk (KQ933_16485).

Glyoxylate cycle (module M00012, complete in this genome)
1. Acetyl-CoA + Oxaloacetate <=> Citrate. Reaction R00351 (gltA, KQ933_07410, KQ933_07415), as in step 1 of module M00009.
2. Citrate => cis-Aconitate. Reaction R01325 (acnA), as in step 2 of module M00009.
3. cis-Aconitate => Isocitrate. Reaction R01900 (acnA), as in step 2 of module M00009.
4. Isocitrate => Glyoxylate. Isocitrate <=> Succinate + Glyoxylate (R00479, EC 4.1.3.1). Catalysed by isocitrate/methylisocitrate lyase: aceA (KQ933_01605).
5. Acetyl-CoA + Glyoxylate <=> (S)-Malate. (S)-Malate + CoA <=> Acetyl-CoA + H2O + Glyoxylate (R00472, EC 2.3.3.9). Catalysed by malate synthase: KQ933_19835.
6. (S)-Malate <=> Oxaloacetate. Reaction R00342 (mdh), as in step 10 of module M00009.

Entner-Doudoroff pathway, glucose-6P => glyceraldehyde-3P + pyruvate (module M00008, complete in this genome)
1. beta-D-Glucose 6-phosphate => D-Glucono-1,5-lactone 6-phosphate. Reaction R02736 (zwf), as in step 1 of module M00004.
2. D-Glucono-1,5-lactone 6-phosphate => 6-Phospho-D-gluconate. Reaction R02035 (pgl), as in step 2 of module M00004.
3. 6-Phospho-D-gluconate => 2-Dehydro-3-deoxy-6-phospho-D-gluconate. 6-Phospho-D-gluconate <=> 2-Dehydro-3-deoxy-6-phospho-D-gluconate + H2O (R02036, EC 4.2.1.12). Catalysed by phosphogluconate dehydratase: edd (KQ933_01540).
4. 2-Dehydro-3-deoxy-6-phospho-D-gluconate <=> D-Glyceraldehyde 3-phosphate + Pyruvate (R05605, EC 4.1.2.14). Catalysed by 2-dehydro-3-deoxyphosphogluconate aldolase / (4S)-4-hydroxy-2-oxoglutarate aldolase: KQ933_16980.

Glycine cleavage system (module M00621, complete in this genome)
1. Glycine + Lipoylprotein <=> [Protein]-S8-aminomethyldihydrolipoyllysine + CO2 (R03425, EC 1.4.4.2). Catalysed by glycine cleavage system P protein (glycine dehydrogenase): gcvP (KQ933_07735).
2. [Protein]-S8-aminomethyldihydrolipoyllysine + Tetrahydrofolate <=> Dihydrolipoylprotein + 5,10-Methylenetetrahydrofolate + Ammonia (R04125, EC 2.1.2.10). Catalysed by glycine cleavage system T protein (aminomethyltransferase): gcvT (KQ933_07725), KQ933_29485, KQ933_29515.
3. Dihydrolipoylprotein => Lipoylprotein. Dihydrolipoylprotein + NAD+ <=> Lipoylprotein + NADH + H+ (R03815, EC 1.8.1.4). Catalysed by dihydrolipoyl dehydrogenase: lpdA.
4. From the substrate of step 2: Glycine + Tetrahydrofolate => Ammonia + 5,10-Methylenetetrahydrofolate. Glycine + Tetrahydrofolate + NAD+ <=> 5,10-Methylenetetrahydrofolate + Ammonia + CO2 + NADH + H+ (R01221, EC 1.4.1.27). Catalysed by glycine cleavage system P protein (glycine dehydrogenase): gcvP; dihydrolipoyl dehydrogenase: lpdA; glycine cleavage system T protein (aminomethyltransferase): gcvT, KQ933_29485, KQ933_29515; glycine cleavage system H protein: gcvH (KQ933_07730).

Serine biosynthesis, glycerate-3P => serine (module M00020, complete in this genome)
1. 3-Phospho-D-glycerate => 3-Phosphonooxypyruvate. 3-Phospho-D-glycerate + NAD+ <=> 3-Phosphonooxypyruvate + NADH + H+ (R01513, EC 1.1.1.95). Catalysed by D-3-phosphoglycerate dehydrogenase / 2-oxoglutarate reductase: KQ933_15410, serA (KQ933_15930).
2. 3-Phosphonooxypyruvate => O-Phospho-L-serine. O-Phospho-L-serine + 2-Oxoglutarate <=> 3-Phosphonooxypyruvate + L-Glutamate (R04173, EC 2.6.1.52). Catalysed by phosphoserine aminotransferase: KQ933_15935.
3. O-Phospho-L-serine => L-Serine. O-Phospho-L-serine + H2O <=> L-Serine + Orthophosphate (R00582, EC 3.1.3.3). Catalysed by phosphoserine phosphatase: serB (KQ933_12335).

Propanoyl-CoA metabolism, propanoyl-CoA => succinyl-CoA (module M00741, complete in this genome)
1. Propanoyl-CoA => (S)-Methylmalonyl-CoA. ATP + Propanoyl-CoA + HCO3- <=> ADP + Orthophosphate + (S)-Methylmalonyl-CoA (R01859, EC 6.4.1.3). Catalysed by propionyl-CoA carboxylase alpha subunit: KQ933_07660; propionyl-CoA carboxylase beta subunit: KQ933_07690.
2. (S)-Methylmalonyl-CoA => (R)-Methylmalonyl-CoA. (R)-Methylmalonyl-CoA <=> (S)-Methylmalonyl-CoA (R02765, EC 5.1.99.1). Catalysed by methylmalonyl-CoA/ethylmalonyl-CoA epimerase: mce (KQ933_05245).
3. (R)-Methylmalonyl-CoA <=> Succinyl-CoA (R00833, EC 5.4.99.2). Catalysed by methylmalonyl-CoA mutase: scpA (KQ933_24355).

Cysteine biosynthesis, serine => cysteine (module M00021, complete in this genome)
1. L-Serine => O-Acetyl-L-serine. L-Serine + Acetyl-CoA <=> O-Acetyl-L-serine + CoA (R00586, EC 2.3.1.30). Catalysed by serine O-acetyltransferase: cysE (KQ933_06625), cysE (KQ933_16925).
2. O-Acetyl-L-serine + Hydrogen sulfide => L-Cysteine. O-Acetyl-L-serine + Hydrogen sulfide <=> L-Cysteine + Acetate (R00897, EC 2.5.1.47). Catalysed by cysteine synthase: KQ933_05930, cysK (KQ933_21370), KQ933_30575.

Phosphate acetyltransferase-acetate kinase pathway, acetyl-CoA => acetate (module M00579, complete in this genome)
1. Acetyl-CoA <=> Acetyl phosphate. Acetyl-CoA + Orthophosphate <=> CoA + Acetyl phosphate (R00230, EC 2.3.1.8). Catalysed by phosphate acetyltransferase: KQ933_09385.
2. Acetyl phosphate <=> Acetate. ATP + Acetate <=> ADP + Acetyl phosphate (R00315, EC 2.7.2.1). Catalysed by acetate kinase: KQ933_09390, KQ933_15850.

CAM (Crassulacean acid metabolism), light (module M00169, complete in this genome)
1. (S)-Malate <=> Pyruvate + CO2. (S)-Malate + NADP+ <=> Pyruvate + CO2 + NADPH + H+ (R00216, EC 1.1.1.40). Catalysed by malate dehydrogenase (oxaloacetate-decarboxylating)(NADP+): KQ933_00180, KQ933_08270.
2. Pyruvate => Phosphoenolpyruvate. ATP + Pyruvate + Orthophosphate <=> AMP + Phosphoenolpyruvate + Diphosphate (R00206, EC 2.7.9.1). Catalysed by pyruvate, orthophosphate dikinase: ppdK (KQ933_02765).

Glycolysis (Embden-Meyerhof pathway), glucose => pyruvate (module M00001, partly present)
1. alpha-D-Glucose => alpha-D-Glucose 6-phosphate. ATP + alpha-D-Glucose <=> ADP + alpha-D-Glucose 6-phosphate (R01786, EC 2.7.1.2). Catalysed by glucokinase: KQ933_20490, KQ933_29775; glucokinase: KQ933_28555. Alternatively: Polyphosphate + alpha-D-Glucose <=> Polyphosphate + alpha-D-Glucose 6-phosphate (R02189, EC 2.7.1.63). Catalysed by polyphosphate glucokinase: KQ933_08430.
2. alpha-D-Glucose 6-phosphate <=> D-Fructose 6-phosphate. Reaction R13199 (pgi), as in step 9 of module M00004.
3. D-Fructose 6-phosphate => D-Fructose 1,6-bisphosphate. Reaction R00756 or R05805. No gene is listed for this step.
4. D-Fructose 1,6-bisphosphate <=> Glycerone phosphate + D-Glyceraldehyde 3-phosphate (R01068, EC 4.1.2.13). Catalysed by fructose-bisphosphate aldolase, class I: KQ933_16215; fructose-bisphosphate aldolase, class II: fba (KQ933_28285); fructose-bisphosphate aldolase, class I: KQ933_28505.
5. Glycerone phosphate <=> D-Glyceraldehyde 3-phosphate. Reaction R01015 (tpiA), as in step 1 of module M00002.
6. D-Glyceraldehyde 3-phosphate <=> 3-Phospho-D-glyceroyl phosphate. Reaction R01061 (gap), as in step 2 of module M00002.
7. 3-Phospho-D-glyceroyl phosphate <=> 3-Phospho-D-glycerate. Reaction R01512 (KQ933_16210), as in step 3 of module M00002.
8. 3-Phospho-D-glycerate <=> 2-Phospho-D-glycerate. Reaction R01518 (KQ933_20475, KQ933_24030), as in step 4 of module M00002.
9. 2-Phospho-D-glycerate <=> Phosphoenolpyruvate. Reaction R00658 (eno), as in step 5 of module M00002.
10. Phosphoenolpyruvate => Pyruvate. Reaction R00200 (pyk), as in step 6 of module M00002.

Reductive citrate cycle (Arnon-Buchanan cycle) (module M00173, partly present)
1. Acetyl-CoA <=> Pyruvate. Reaction R01196 or R10866. No gene is listed for this step.
2. Pyruvate => Phosphoenolpyruvate. ATP + Pyruvate + H2O <=> AMP + Phosphoenolpyruvate + Orthophosphate (R00199, EC 2.7.9.2). Catalysed by pyruvate, water dikinase: ppsA (KQ933_29770). Alternatively: Reaction R00206 (ppdK), as in step 2 of module M00169.
3. Phosphoenolpyruvate => Oxaloacetate. Reaction R00345. No gene is listed for this step.
* Alternative to steps 2-3: Pyruvate => Oxaloacetate. ATP + Pyruvate + HCO3- <=> ADP + Orthophosphate + Oxaloacetate (R00344, EC 6.4.1.1). Catalysed by pyruvate carboxylase: pyc (KQ933_19115).
4. Oxaloacetate <=> (S)-Malate. Reaction R00342 (mdh), as in step 10 of module M00009.
5. (S)-Malate <=> Fumarate. Reaction R01082 (KQ933_08410, fumC), as in step 9 of module M00009.
6. Fumarate <=> Succinate. Reaction R02164 (sdhA, KQ933_18320, sdhC, sdhD), as in step 8 of module M00009.
7. Succinate <=> Succinyl-CoA. Reaction R00405 (sucD, sucC), as in step 7 of module M00009.
8. Succinyl-CoA <=> 2-Oxoglutarate. Reaction R01197. No gene is listed for this step.
9. 2-Oxoglutarate <=> Isocitrate. Reaction R00267 (KQ933_08080), as in step 3 of module M00009.
10. Isocitrate => cis-Aconitate. Reaction R01900 (acnA), as in step 2 of module M00009.
11. cis-Aconitate => Citrate. Reaction R01325 (acnA), as in step 2 of module M00009.
12. Citrate => (3S)-Citryl-CoA. Reaction R01322. No gene is listed for this step.
13. (3S)-Citryl-CoA => Oxaloacetate + Acetyl-CoA. Reaction R00354. No gene is listed for this step.

Further reactions
* Acetyl-CoA => Malonyl-CoA. ATP + Acetyl-CoA + HCO3- <=> ADP + Orthophosphate + Malonyl-CoA (R00742, EC 6.4.1.2). Catalysed by acetyl-CoA carboxylase, biotin carboxylase subunit: accC (KQ933_06340); acetyl-CoA carboxylase carboxyl transferase subunit alpha: KQ933_18005; acetyl-CoA carboxylase carboxyl transferase subunit beta: accD (KQ933_19680); acetyl-CoA carboxylase biotin carboxyl carrier protein: accB (KQ933_06345).
* 3-Hydroxypropionyl-CoA => Propenoyl-CoA. 3-Hydroxypropionyl-CoA <=> Propenoyl-CoA + H2O (R03045, EC 4.2.1.17). Catalysed by 3-hydroxyacyl-CoA dehydrogenase / enoyl-CoA hydratase / 3-hydroxybutyryl-CoA epimerase: KQ933_00960.
* Crotonoyl-CoA <=> (S)-3-Hydroxybutanoyl-CoA. (S)-3-Hydroxybutanoyl-CoA <=> Crotonoyl-CoA + H2O (R03026, EC 4.2.1.17). Catalysed by 3-hydroxyacyl-CoA dehydrogenase / enoyl-CoA hydratase / 3-hydroxybutyryl-CoA epimerase: KQ933_00960.
* (S)-3-Hydroxybutanoyl-CoA <=> Acetoacetyl-CoA. (S)-3-Hydroxybutanoyl-CoA + NAD+ <=> Acetoacetyl-CoA + NADH + H+ (R01975, EC 1.1.1.35). Catalysed by 3-hydroxyacyl-CoA dehydrogenase / enoyl-CoA hydratase / 3-hydroxybutyryl-CoA epimerase: KQ933_00960.
* Acetoacetyl-CoA <=> Acetyl-CoA. 2 Acetyl-CoA <=> CoA + Acetoacetyl-CoA (R00238, EC 2.3.1.9). Catalysed by acetyl-CoA C-acetyltransferase: KQ933_00955, KQ933_19030, KQ933_24255, KQ933_33165.
* Acetoacetyl-CoA <=> (R)-3-Hydroxybutanoyl-CoA. (R)-3-Hydroxybutanoyl-CoA + NADP+ <=> Acetoacetyl-CoA + NADPH + H+ (R01977, EC 1.1.1.36). Catalysed by acetoacetyl-CoA reductase: KQ933_19025.
* (2S)-Ethylmalonyl-CoA <=> (2R)-Ethylmalonyl-CoA (R09979, EC 5.1.99.1). Catalysed by methylmalonyl-CoA/ethylmalonyl-CoA epimerase: mce.
* D-Erythrose 4-phosphate + Glycerone phosphate => Sedoheptulose 1,7-bisphosphate. Sedoheptulose 1,7-bisphosphate <=> Glycerone phosphate + D-Erythrose 4-phosphate (R01829, EC 4.1.2.13). Catalysed by fructose-bisphosphate aldolase, class I: KQ933_16215; fructose-bisphosphate aldolase, class II: fba; fructose-bisphosphate aldolase, class I: KQ933_28505.
* Hydrogen peroxide => Oxygen. 2 Hydrogen peroxide <=> Oxygen + 2 H2O (R00009, EC 1.11.1.6). Catalysed by catalase: KQ933_09210, KQ933_30420, KQ933_31570.
* Glycine => L-Serine. 5,10-Methylenetetrahydrofolate + Glycine + H2O <=> Tetrahydrofolate + L-Serine (R00945, EC 2.1.2.1). Catalysed by glycine hydroxymethyltransferase: KQ933_04810.
* D-Glycerate => 2-Phospho-D-glycerate. D-Glycerate + ATP <=> 2-Phospho-D-glycerate + ADP (R08572, EC 2.7.1.165). Catalysed by glycerate 2-kinase: KQ933_28015.
* (S)-Malate <=> Pyruvate. (S)-Malate + NAD+ <=> Pyruvate + CO2 + NADH + H+ (R00214, EC 1.1.1.38). Catalysed by malate dehydrogenase (oxaloacetate-decarboxylating): KQ933_32130.
* Acetate => Acetyl-CoA. ATP + Acetate + CoA <=> AMP + Diphosphate + Acetyl-CoA (R00235, EC 6.2.1.1). Catalysed by acetyl-CoA synthetase: KQ933_17720, acs (KQ933_19495).
* Formate + Tetrahydrofolate => 10-Formyltetrahydrofolate. Tetrahydrofolate + Formate + ATP <=> ADP + Orthophosphate + 10-Formyltetrahydrofolate (R00943, EC 6.3.4.3). Catalysed by formate--tetrahydrofolate ligase: KQ933_13825.
* 10-Formyltetrahydrofolate => 5,10-Methenyltetrahydrofolate. 5,10-Methenyltetrahydrofolate + H2O <=> 10-Formyltetrahydrofolate + H+ (R01655, EC 3.5.4.9). Catalysed by methylenetetrahydrofolate dehydrogenase (NADP+) / methenyltetrahydrofolate cyclohydrolase: folD (KQ933_01500), folD (KQ933_29520).
* 5,10-Methenyltetrahydrofolate => 5,10-Methylenetetrahydrofolate. 5,10-Methylenetetrahydrofolate + NADP+ <=> 5,10-Methenyltetrahydrofolate + NADPH (R01220, EC 1.5.1.5). Catalysed by methylenetetrahydrofolate dehydrogenase (NADP+) / methenyltetrahydrofolate cyclohydrolase: folD.
* 5,10-Methylenetetrahydrofolate => 5-Methyltetrahydrofolate. 5-Methyltetrahydrofolate + NAD+ <=> 5,10-Methylenetetrahydrofolate + NADH + H+ (R07168, EC 1.5.1.54). Catalysed by methylenetetrahydrofolate reductase (NADH): metF (KQ933_12790), KQ933_15400.
* Propanoyl-CoA => Propenoyl-CoA. Electron-transferring flavoprotein + Propanoyl-CoA <=> Reduced electron-transferring flavoprotein + Propenoyl-CoA (R04432, EC 1.3.8.1). Catalysed by butyryl-CoA dehydrogenase: KQ933_24260.
* 3-Oxopropanoate => Acetyl-CoA. 3-Oxopropanoate + CoA + NAD+ <=> Acetyl-CoA + CO2 + NADH + H+ (R00705, EC 1.2.1.18, 1.2.1.27). Catalysed by malonate-semialdehyde dehydrogenase (acetylating) / methylmalonate-semialdehyde dehydrogenase: KQ933_01685.
* 3-Oxopropanoate => Acetyl-CoA. 3-Oxopropanoate + CoA + NADP+ <=> Acetyl-CoA + CO2 + NADPH + H+ (R00706, EC 1.2.1.18). Catalysed by malonate-semialdehyde dehydrogenase (acetylating) / methylmalonate-semialdehyde dehydrogenase: KQ933_01685.
* 2-Dehydro-3-deoxy-D-gluconate => 2-Dehydro-3-deoxy-6-phospho-D-gluconate. ATP + 2-Dehydro-3-deoxy-D-gluconate <=> ADP + 2-Dehydro-3-deoxy-6-phospho-D-gluconate (R01541, EC 2.7.1.45). Catalysed by 2-dehydro-3-deoxygluconokinase: KQ933_13960.
* Oxaloacetate => Phosphoenolpyruvate. ATP + Oxaloacetate <=> ADP + Phosphoenolpyruvate + CO2 (R00341, EC 4.1.1.49). Catalysed by phosphoenolpyruvate carboxykinase (ATP): KQ933_19750.
* D-Ribose 5-phosphate <=> 5-Phospho-alpha-D-ribose 1-diphosphate. ATP + D-Ribose 5-phosphate <=> AMP + 5-Phospho-alpha-D-ribose 1-diphosphate (R01049, EC 2.7.6.1). Catalysed by ribose-phosphate pyrophosphokinase: KQ933_13545, prs (KQ933_29740).
* (Z)-But-2-ene-1,2,3-tricarboxylate <=> (2S,3R)-3-Hydroxybutane-1,2,3-tricarboxylate. (2S,3R)-3-Hydroxybutane-1,2,3-tricarboxylate <=> (Z)-But-2-ene-1,2,3-tricarboxylate + H2O (R04425, EC 4.2.1.99). Catalysed by aconitate hydratase A / 2-methylisocitrate dehydratase: acnA.
* Pyruvate => Acetyl-CoA. Pyruvate + CoA + NAD+ <=> Acetyl-CoA + CO2 + NADH + H+ (R00209, EC 1.2.1.104). Catalysed by pyruvate dehydrogenase E1 component subunit alpha: pdhA (KQ933_06775); pyruvate dehydrogenase E1 component subunit beta: KQ933_06780; dihydrolipoyl dehydrogenase: lpdA; pyruvate dehydrogenase E2 component (dihydrolipoyllysine-residue acetyltransferase): KQ933_06790.
* Butanoyl-CoA => Crotonoyl-CoA. Butanoyl-CoA + FAD <=> FADH2 + Crotonoyl-CoA (R01175, EC 1.3.8.1). Catalysed by butyryl-CoA dehydrogenase: KQ933_24260.
* (S)-3-Hydroxybutanoyl-CoA <=> Acetoacetyl-CoA. (S)-3-Hydroxybutanoyl-CoA + NADP+ <=> Acetoacetyl-CoA + NADPH + H+ (R01976, EC 1.1.1.157). Catalysed by 3-hydroxybutyryl-CoA dehydrogenase: KQ933_17820.
* 2-Oxoglutarate => Succinyl-CoA. 2-Oxoglutarate + CoA + NAD+ <=> Succinyl-CoA + CO2 + NADH + H+ (R08549, EC 1.2.1.105). Catalysed by 2-oxoglutarate dehydrogenase E1 component: KQ933_18285; dihydrolipoyl dehydrogenase: lpdA; 2-oxoglutarate dehydrogenase E2 component (dihydrolipoamide succinyltransferase): odhB.
* alpha-D-Glucose 6-phosphate <=> beta-D-Fructose 6-phosphate (R02740, EC 5.3.1.9). Catalysed by glucose-6-phosphate isomerase: pgi.
* L-Serine => Ammonia + Pyruvate. L-Serine <=> Pyruvate + Ammonia (R00220, EC 4.3.1.17, 4.3.1.19). Catalysed by L-serine dehydratase: KQ933_07590; threonine dehydratase: ilvA (KQ933_05845), KQ933_16440, KQ933_30540; L-serine/L-threonine ammonia-lyase: KQ933_19410.
* Formate => CO2. Formate + NAD+ <=> H+ + CO2 + NADH (R00519, EC 1.17.1.9). Catalysed by formate dehydrogenase major subunit: fdhF (KQ933_18120); formate dehydrogenase iron-sulfur subunit: KQ933_18125; formate dehydrogenase subunit delta: KQ933_18110; formate dehydrogenase subunit gamma: KQ933_18130.
* D-Gluconic acid => 6-Phospho-D-gluconate. ATP + D-Gluconic acid <=> ADP + 6-Phospho-D-gluconate (R01737, EC 2.7.1.12). Catalysed by gluconokinase: KQ933_01720.
* Formaldehyde => Formate. Formaldehyde + NAD+ + H2O <=> Formate + NADH + H+ (R00604, EC 1.2.1.46). Catalysed by glutathione-independent formaldehyde dehydrogenase: fdhA (KQ933_07260).
* Formaldehyde => Formate. Glutathione + Formaldehyde <=> S-(Hydroxymethyl)glutathione (R06982, EC 4.4.1.22). Catalysed by S-(hydroxymethyl)glutathione synthase: gfa (KQ933_23835).
* Formaldehyde => Formate. S-(Hydroxymethyl)glutathione + NAD+ <=> S-Formylglutathione + NADH + H+ (R06983, EC 1.1.1.284). Catalysed by S-(hydroxymethyl)glutathione dehydrogenase / alcohol dehydrogenase: KQ933_07665.
* Formaldehyde => 5,10-Methylenetetrahydromethanopterin. 5,6,7,8-Tetrahydromethanopterin + Formaldehyde <=> 5,10-Methylenetetrahydromethanopterin + H2O (R08058, EC 4.2.1.147). Catalysed by 5,6,7,8-tetrahydromethanopterin hydro-lyase: fae (KQ933_15245).
* Formamide => Formate + Ammonia. Formamide + H2O <=> Formate + Ammonia (R00524, EC 3.5.1.49). Catalysed by formamidase: KQ933_24635.
* D-Glucono-1,5-lactone => D-Gluconic acid. D-Glucono-1,5-lactone + H2O <=> D-Gluconic acid (R01519, EC 3.1.1.17). Catalysed by gluconolactonase: KQ933_17355, KQ933_23385.

Modules complete in this genome
* Serine biosynthesis, glycerate-3P => serine (M00020)
* Cysteine biosynthesis, serine => cysteine (M00021)
* Citrate cycle, first carbon oxidation, oxaloacetate => 2-oxoglutarate (M00010)
* Citrate cycle, second carbon oxidation, 2-oxoglutarate => oxaloacetate (M00011)
* Glyoxylate cycle (M00012)
* Glycolysis, core module involving three-carbon compounds (M00002)
* Pentose phosphate pathway (Pentose phosphate cycle) (M00004)
* PRPP biosynthesis, ribose-5P => PRPP (M00005)
* Pentose phosphate pathway, oxidative phase, glucose-6P => ribulose-5P (M00006)
* Pentose phosphate pathway, non-oxidative phase, fructose-6P => ribose-5P (M00007)
* Entner-Doudoroff pathway, glucose-6P => glyceraldehyde-3P + pyruvate (M00008)
* Citrate cycle (TCA cycle, Krebs cycle) (M00009)
* Propanoyl-CoA metabolism, propanoyl-CoA => succinyl-CoA (M00741)
* Glycine cleavage system (M00621)
* Phosphate acetyltransferase-acetate kinase pathway, acetyl-CoA => acetate (M00579)
* Pyruvate oxidation, pyruvate => acetyl-CoA (M00307)
* CAM (Crassulacean acid metabolism), light (M00169)
